AGORA2 Fusobacterium necrophorum subsp funduliforme ATCC 51357: Reactions with no subsystem
Organism: Fusobacterium necrophorum subsp funduliforme ATCC 51357
5 reactions.

- ADP [cytosol] + 4 H+ [periplasm] + phosphate [cytosol] => ATP [cytosol] + H2O [cytosol] + 3 H+ [cytosol]. ATP synthase (four protons for one ATP), periplasmatic, no gene assigned.
- 4.5 H+ [cytosol] + NADH [cytosol] + Ubiquinone-8 [cytosol] => 3.5 H+ [periplasm] + NAD+ [cytosol] + Ubiquinol-8 [cytosol]. NADH dehydrogenase (ubiquinone-8 & 3.5 protons), periplasmatic, no gene assigned.
- 3 H+ [cytosol] + Menaquinone 8 [cytosol] + NADH [cytosol] => 2 H+ [periplasm] + Menaquinol 8 [cytosol] + NAD+ [cytosol]. NADH dehydrogenase (menaquinone-8 & 2 protons), periplasmatic, no gene assigned.
- 2-Demethylmenaquinone 8 [cytosol] + 3.8 H+ [cytosol] + NADH [cytosol] => 2-Demethylmenaquinol 8 [cytosol] + 2.8 H+ [periplasm] + NAD+ [cytosol]. NADH dehydrogenase (demethylmenaquinone-8 & 2.8 protons), periplasmatic, no gene assigned.
- 0.0030965 10-Formyltetrahydrofolate + 0.0030965 2-Demethylmenaquinone 8 + 0.0030965 5-Methyltetrahydrofolate + 0.0030965 acyl carrier protein + 0.025011 Peptidoglycan polymer (n subunits) + 0.0030965 Adenosylcobalamin + 0.42793 L-alanine + 0.0030965 S-Adenosyl-L-methionine + 0.2467 L-arginine + 0.20083 L-asparagine + 0.20083 L-aspartate + 40.1102 ATP + 0.0030965 calcium(2+) + 0.0030965 Chloride + 0.010648 cardiolipin (tetraoctadecanoyl, n-C18:0) + 0.010648 cardiolipin (14-methyl-hexadecanoyl, anteiso-C17) + 0.010648 cardiolipin (15-methyl-hexadecanoyl, iso-C17) + 0.0030965 CoA + 0.0030965 Co2+ + 0.025011 core oligosaccharide lipid A + 0.084104 CTP + 0.0030965 Cu2+ + 0.076147 L-cysteine + 0.020862 dATP + 0.011184 dCTP + 0.011184 dGTP + DNA replication + 0.02504 dTDP-L-rhamnose + 0.020862 dTTP + 0.0030965 FAD + 0.0030965 Fe2+ + 0.0030965 Fe3+ + 0.21909 L-glutamine + 0.21909 L-glutamate + 0.50987 Glycine + 0.0030965 Reduced glutathione + 0.13541 GTP + 35.5403 H2O + 0.079264 L-histidine + 0.2418 L-isoleucine + 0.0030965 potassium + 0.02504 KDO(2)-lipid IV(A) with laurate + 0.37539 L-leucine + 0.28544 L-lysine + 0.1278 L-methionine + 0.0030965 magnesium + 0.0030965 Mn2+ + 0.0030965 Menaquinone 8 + 0.0030965 NAD+ + 0.0030965 NADP+ + 0.010648 phosphatidylethanolamine (dioctadecanoyl, n-C18:0) + 0.010648 Phosphatidylethanolamine (14-methyl-hexadecanoyl, anteiso-C17) + 0.010648 Phosphatidylethanolamine (15-methyl-hexadecanoyl, iso-C17) + 0.010648 Phosphatidylglycerol (dioctadecanoyl, n-C18:0) + 0.010648 Phosphatidylglycerol (14-methyl-hexadecanoyl, anteiso-C17) + 0.010648 Phosphatidylglycerol (15-methyl-hexadecanoyl, iso-C17) + 0.15452 L-phenylalanine + 0.0030965 Protoheme + 0.18435 L-proline + Protein biosynthesis + 0.0030965 Putrescine + 0.0030965 Pyridoxal 5-phosphate + 0.0030965 Ubiquinone-8 + 0.0030965 Riboflavin + RNA transcription + 0.17946 L-serine + 0.0030965 Siroheme + 0.0030965 sulfate + 0.0030965 Spermidine + 0.0030965 5,6,7,8-Tetrahydrofolate + 0.0030965 Thiamine diphosphate + 0.21107 L-threonine + 0.047202 L-tryptophan + 0.12068 L-tyrosine + 0.025011 Undecaprenyl diphosphate + 0.090832 UTP + 0.35223 L-valine + 0.0030965 Zinc => 0.025011 Peptidoglycan polymer (n-1 subunits) + 40 ADP + 0.0030965 apoprotein + Produced biomass + 0.0030965 Cobinamide + 0.0030965 5,6-Dimethylbenzimidazole + 40 H+ + 39.9969 phosphate + 0.48461 Diphosphate in the cytosol. bio1, no gene assigned.